# Cardiolipin Biosynthesis CL(18:2(9Z,12Z)/20:4(5Z,8Z,11Z,14Z)/20:4(5Z,8Z,11Z,14Z)/22:5(4Z,7Z,10Z,13Z,16Z)) (SMP0071876, PW072892)

Organism: Mus musculus
Category: Metabolic

## Reactions and transport
1. NADH + Dihydroxyacetone phosphate + Hydrogen Ion => NAD + Glycerol 3-phosphate; catalyst: Glycerol-3-phosphate dehydrogenase [NAD(+)], cytoplasmic (Gpd1)
2. Linoleoyl-CoA + Glycerol 3-phosphate => Coenzyme A + LPA(18:2(9Z,12Z)/0:0); catalyst: Glycerol-3-phosphate acyltransferase 1, mitochondrial (Gpam)
3. Arachidonyl-CoA + LPA(18:2(9Z,12Z)/0:0) => Coenzyme A + PA(18:2(9Z,12Z)/20:4(5Z,8Z,11Z,14Z)); catalyst: 1-acyl-sn-glycerol-3-phosphate acyltransferase epsilon (Agpat5)
4. Transport: PA(18:2(9Z,12Z)/20:4(5Z,8Z,11Z,14Z)) [Mitochondrial Outer Membrane] => PA(18:2(9Z,12Z)/20:4(5Z,8Z,11Z,14Z)) [Mitochondrial Inner Membrane]
5. Cytidine triphosphate + PA(18:2(9Z,12Z)/20:4(5Z,8Z,11Z,14Z)) => CDP-DG(18:2(9Z,12Z)/20:4(5Z,8Z,11Z,14Z)) + Pyrophosphate; catalyst: Phosphatidate cytidylyltransferase 2 (Cds2); EC 2.7.7.41
6. CDP-DG(18:2(9Z,12Z)/20:4(5Z,8Z,11Z,14Z)) + Glycerol 3-phosphate => Cytidine monophosphate + PGP(18:2(9Z,12Z)/20:4(5Z,8Z,11Z,14Z)); catalyst: CDP-diacylglycerol--glycerol-3-phosphate 3-phosphatidyltransferase, mitochondrial (Pgs1); EC 2.7.8.5
7. Water + PGP(18:2(9Z,12Z)/20:4(5Z,8Z,11Z,14Z)) => PG(18:2(9Z,12Z)/20:4(5Z,8Z,11Z,14Z)) + Phosphate; catalyst: Phosphatidylglycerophosphatase and protein-tyrosine phosphatase 1 (Ptpmt1)
8. PG(18:2(9Z,12Z)/20:4(5Z,8Z,11Z,14Z)) + CDP-DG(20:4(5Z,8Z,11Z,14Z)/22:5(4Z,7Z,10Z,13Z,16Z)) => Cytidine monophosphate + CL(18:2(9Z,12Z)/20:4(5Z,8Z,11Z,14Z)/20:4(5Z,8Z,11Z,14Z)/22:5(4Z,7Z,10Z,13Z,16Z)); catalyst: Cardiolipin synthase (CMP-forming) (Crls1)

## Linked pathways
Glycolysis via Dihydroxyacetone phosphate

## Proteins
Glycerol-3-phosphate acyltransferase 1, mitochondrial (Gpam, Q61586); Phosphatidylglycerophosphatase and protein-tyrosine phosphatase 1 (Ptpmt1, Q66GT5); CDP-diacylglycerol--glycerol-3-phosphate 3-phosphatidyltransferase, mitochondrial (Pgs1, Q8BHF7); Phosphatidate cytidylyltransferase 2 (Cds2, Q99L43); 1-acyl-sn-glycerol-3-phosphate acyltransferase epsilon (Agpat5, Q9D1E8); Cardiolipin synthase (CMP-forming) (Crls1, Q80ZM8); Glycerol-3-phosphate dehydrogenase [NAD(+)], cytoplasmic (Gpd1, P13707)

## Metabolites
Arachidonyl-CoA; CDP-DG(18:2(9Z,12Z)/20:4(5Z,8Z,11Z,14Z)); CDP-DG(20:4(5Z,8Z,11Z,14Z)/22:5(4Z,7Z,10Z,13Z,16Z)); CL(18:2(9Z,12Z)/20:4(5Z,8Z,11Z,14Z)/20:4(5Z,8Z,11Z,14Z)/22:5(4Z,7Z,10Z,13Z,16Z)); Coenzyme A; Cytidine monophosphate; Cytidine triphosphate; Dihydroxyacetone phosphate; Glycerol 3-phosphate; Hydrogen Ion; LPA(18:2(9Z,12Z)/0:0); Linoleoyl-CoA; NAD; NADH; PA(18:2(9Z,12Z)/20:4(5Z,8Z,11Z,14Z)); PG(18:2(9Z,12Z)/20:4(5Z,8Z,11Z,14Z)); PGP(18:2(9Z,12Z)/20:4(5Z,8Z,11Z,14Z)); Phosphate; Pyrophosphate; Water

## Summary
Cardiolipin (CL) is an important component of the inner mitochondrial membrane where it constitutes about 20% of the total lipid composition. It is essential for the optimal function of numerous enzymes that are involved in mitochondrial energy metabolism (Wikipedia). Cardiolipin biosynthesis occurs mainly in the mitochondria, but there also exists an alternative synthesis route for CDP-diacylglycerol that takes place in the endoplasmic reticulum. This second route may supplement this pathway. All membrane-localized enzymes are coloured dark green in the image. First, dihydroxyacetone phosphate (or glycerone phosphate) from glycolysis is used by the cytosolic enzyme glycerol-3-phosphate dehydrogenase [NAD(+)] to synthesize sn-glycerol 3-phosphate. Second, the mitochondrial outer membrane enzyme glycerol-3-phosphate acyltransferase esterifies an acyl-group to the sn-1 position of sn-glycerol 3-phosphate to form 1-acyl-sn-glycerol 3-phosphate (lysophosphatidic acid or LPA). Third, the enzyme 1-acyl-sn-glycerol-3-phosphate acyltransferase converts LPA into phosphatidic acid (PA or 1,2-diacyl-sn-glycerol 3-phosphate) by esterifying an acyl-group to the sn-2 position of the glycerol backbone. PA is then transferred to the inner mitochondrial membrane to continue cardiolipin synthesis. Fourth, magnesium-dependent phosphatidate cytidylyltransferase catalyzes the conversion of PA into CDP-diacylglycerol. Fifth, CDP-diacylglycerol--glycerol-3-phosphate 3-phosphatidyltransferase synthesizes phosphatidylglycerophosphate (PGP). Sixth, phosphatidylglycerophosphatase and protein-tyrosine phosphatase dephosphorylates PGP to form phosphatidylglycerol (PG). Last, cardiolipin synthase catalyzes the synthesis of cardiolipin by transferring a phosphatidyl group from a second CDP-diacylglycerol to PG. It requires a divalent metal cation cofactor.